A KEGG organism pathway
Organism: Arcticibacterium luteifluviistationis (Prokaryotes > Bacteria > Bacteroidota > Arcticibacterium) (part 1 of 7)
The steps and any description are KEGG's general ones. This genome's genes are matched to them by orthology.

Reaction sequence 1:
1) Acetyl-[acyl-carrier protein] + Malonyl-[acyl-carrier protein] <=> Acetoacetyl-[acp]. Acetyl-[acyl-carrier protein] + Malonyl-[acyl-carrier protein] <=> Acetoacetyl-[acp] + CO2 + Acyl-carrier protein (R04355, EC 2.3.1.179, 2.3.1.41). Catalysed by 3-oxoacyl-[acyl-carrier-protein] synthase I: DJ013_13725, DJ013_13750; 3-oxoacyl-[acyl-carrier-protein] synthase II: DJ013_13710, fabF (DJ013_15280).
2) Acetoacetyl-[acp] <=> (3R)-3-Hydroxybutanoyl-[acyl-carrier protein]. (3R)-3-Hydroxybutanoyl-[acyl-carrier protein] + NADP+ <=> Acetoacetyl-[acp] + NADPH + H+ (R04533, EC 1.1.1.100). Catalysed by 3-oxoacyl-[acyl-carrier protein] reductase: fabG (DJ013_01110), DJ013_04235, DJ013_07255, DJ013_09510, DJ013_13760, fabG (DJ013_17085), DJ013_20480, DJ013_20525.
3) (3R)-3-Hydroxybutanoyl-[acyl-carrier protein] <=> But-2-enoyl-[acyl-carrier protein]. (3R)-3-Hydroxybutanoyl-[acyl-carrier protein] <=> But-2-enoyl-[acyl-carrier protein] + H2O (R04428, EC 4.2.1.59). Catalysed by 3-hydroxyacyl-[acyl-carrier-protein] dehydratase: DJ013_13685; UDP-3-O-[3-hydroxymyristoyl] N-acetylglucosamine deacetylase / 3-hydroxyacyl-[acyl-carrier-protein] dehydratase: DJ013_09825.
4) But-2-enoyl-[acyl-carrier protein] <=> Butyryl-[acp]. Butyryl-[acp] + NAD+ <=> But-2-enoyl-[acyl-carrier protein] + NADH + H+ (R04429, EC 1.3.1.9). Catalysed by enoyl-[acyl-carrier protein] reductase I: DJ013_17635; enoyl-[acyl-carrier protein] reductase / trans-2-enoyl-CoA reductase (NAD+): DJ013_04570. Alternatively: Butyryl-[acp] + NADP+ <=> But-2-enoyl-[acyl-carrier protein] + NADPH + H+ (R04430, EC 1.3.1.10). Catalysed by enoyl-[acyl-carrier protein] reductase I: DJ013_17635.
5) Butyryl-[acp] + Malonyl-[acyl-carrier protein] <=> 3-Oxohexanoyl-[acp]. Butyryl-[acp] + Malonyl-[acyl-carrier protein] <=> 3-Oxohexanoyl-[acp] + CO2 + Acyl-carrier protein (R04952, EC 2.3.1.179, 2.3.1.41). Catalysed by 3-oxoacyl-[acyl-carrier-protein] synthase I: DJ013_13725, DJ013_13750; 3-oxoacyl-[acyl-carrier-protein] synthase II: DJ013_13710, fabF.
6) 3-Oxohexanoyl-[acp] <=> (3R)-3-Hydroxyhexanoyl-[acyl-carrier protein]. (3R)-3-Hydroxyhexanoyl-[acyl-carrier protein] + NADP+ <=> 3-Oxohexanoyl-[acp] + NADPH + H+ (R04953, EC 1.1.1.100). Catalysed by 3-oxoacyl-[acyl-carrier protein] reductase: fabG, DJ013_04235, DJ013_07255, DJ013_09510, DJ013_13760, DJ013_20480, DJ013_20525.
7) (3R)-3-Hydroxyhexanoyl-[acyl-carrier protein] <=> trans-Hex-2-enoyl-[acp]. (3R)-3-Hydroxyhexanoyl-[acyl-carrier protein] <=> trans-Hex-2-enoyl-[acp] + H2O (R04954, EC 4.2.1.59). Catalysed by 3-hydroxyacyl-[acyl-carrier-protein] dehydratase: DJ013_13685; UDP-3-O-[3-hydroxymyristoyl] N-acetylglucosamine deacetylase / 3-hydroxyacyl-[acyl-carrier-protein] dehydratase: DJ013_09825.
8) trans-Hex-2-enoyl-[acp] <=> Hexanoyl-[acp]. Hexanoyl-[acp] + NAD+ <=> trans-Hex-2-enoyl-[acp] + NADH + H+ (R04955, EC 1.3.1.9). Catalysed by enoyl-[acyl-carrier protein] reductase I: DJ013_17635; enoyl-[acyl-carrier protein] reductase / trans-2-enoyl-CoA reductase (NAD+): DJ013_04570. Alternatively: Hexanoyl-[acp] + NADP+ <=> trans-Hex-2-enoyl-[acp] + NADPH + H+ (R04956, EC 1.3.1.10). Catalysed by enoyl-[acyl-carrier protein] reductase I: DJ013_17635.
9) Hexanoyl-[acp] + Malonyl-[acyl-carrier protein] <=> 3-Oxooctanoyl-[acp]. Hexanoyl-[acp] + Malonyl-[acyl-carrier protein] <=> 3-Oxooctanoyl-[acp] + CO2 + Acyl-carrier protein (R04957, EC 2.3.1.179, 2.3.1.41). Catalysed by 3-oxoacyl-[acyl-carrier-protein] synthase I: DJ013_13725, DJ013_13750; 3-oxoacyl-[acyl-carrier-protein] synthase II: DJ013_13710, fabF.
10) 3-Oxooctanoyl-[acp] <=> (3R)-3-Hydroxyoctanoyl-[acyl-carrier protein]. (3R)-3-Hydroxyoctanoyl-[acyl-carrier protein] + NADP+ <=> 3-Oxooctanoyl-[acp] + NADPH + H+ (R04536, EC 1.1.1.100). Catalysed by 3-oxoacyl-[acyl-carrier protein] reductase: fabG, DJ013_04235, DJ013_07255, DJ013_09510, DJ013_13760, DJ013_20480, DJ013_20525.
11) (3R)-3-Hydroxyoctanoyl-[acyl-carrier protein] <=> trans-Oct-2-enoyl-[acp]. (3R)-3-Hydroxyoctanoyl-[acyl-carrier protein] <=> trans-Oct-2-enoyl-[acp] + H2O (R04537, EC 4.2.1.59). Catalysed by 3-hydroxyacyl-[acyl-carrier-protein] dehydratase: DJ013_13685; UDP-3-O-[3-hydroxymyristoyl] N-acetylglucosamine deacetylase / 3-hydroxyacyl-[acyl-carrier-protein] dehydratase: DJ013_09825.
12) trans-Oct-2-enoyl-[acp] <=> Octanoyl-[acp]. Octanoyl-[acp] + NAD+ <=> trans-Oct-2-enoyl-[acp] + NADH + H+ (R04958, EC 1.3.1.9). Catalysed by enoyl-[acyl-carrier protein] reductase I: DJ013_17635; enoyl-[acyl-carrier protein] reductase / trans-2-enoyl-CoA reductase (NAD+): DJ013_04570. Alternatively: Octanoyl-[acp] + NADP+ <=> trans-Oct-2-enoyl-[acp] + NADPH + H+ (R04959, EC 1.3.1.10). Catalysed by enoyl-[acyl-carrier protein] reductase I: DJ013_17635.
13) Octanoyl-[acp] + Malonyl-[acyl-carrier protein] <=> 3-Oxodecanoyl-[acp]. Octanoyl-[acp] + Malonyl-[acyl-carrier protein] <=> 3-Oxodecanoyl-[acp] + CO2 + Acyl-carrier protein (R04960, EC 2.3.1.179, 2.3.1.41). Catalysed by 3-oxoacyl-[acyl-carrier-protein] synthase I: DJ013_13725, DJ013_13750; 3-oxoacyl-[acyl-carrier-protein] synthase II: DJ013_13710, fabF.
14) 3-Oxodecanoyl-[acp] <=> (3R)-3-Hydroxydecanoyl-[acyl-carrier protein]. (3R)-3-Hydroxydecanoyl-[acyl-carrier protein] + NADP+ <=> 3-Oxodecanoyl-[acp] + NADPH (R04534, EC 1.1.1.100). Catalysed by 3-oxoacyl-[acyl-carrier protein] reductase: fabG, DJ013_04235, DJ013_07255, DJ013_09510, DJ013_13760, DJ013_20480, DJ013_20525.
15) (3R)-3-Hydroxydecanoyl-[acyl-carrier protein] <=> trans-Dec-2-enoyl-[acp]. (3R)-3-Hydroxydecanoyl-[acyl-carrier protein] <=> trans-Dec-2-enoyl-[acp] + H2O (R04535, EC 4.2.1.59). Catalysed by 3-hydroxyacyl-[acyl-carrier-protein] dehydratase: DJ013_13685; UDP-3-O-[3-hydroxymyristoyl] N-acetylglucosamine deacetylase / 3-hydroxyacyl-[acyl-carrier-protein] dehydratase: DJ013_09825.
16) trans-Dec-2-enoyl-[acp] <=> Decanoyl-[acp]. Decanoyl-[acp] + NAD+ <=> trans-Dec-2-enoyl-[acp] + NADH + H+ (R04961, EC 1.3.1.9). Catalysed by enoyl-[acyl-carrier protein] reductase I: DJ013_17635; enoyl-[acyl-carrier protein] reductase / trans-2-enoyl-CoA reductase (NAD+): DJ013_04570. Alternatively: Decanoyl-[acp] + NADP+ <=> trans-Dec-2-enoyl-[acp] + NADPH + H+ (R04962, EC 1.3.1.10). Catalysed by enoyl-[acyl-carrier protein] reductase I: DJ013_17635.
17) Decanoyl-[acp] + Malonyl-[acyl-carrier protein] <=> 3-Oxododecanoyl-[acp]. Decanoyl-[acp] + Malonyl-[acyl-carrier protein] <=> 3-Oxododecanoyl-[acp] + CO2 + Acyl-carrier protein (R04963, EC 2.3.1.179, 2.3.1.41). Catalysed by 3-oxoacyl-[acyl-carrier-protein] synthase I: DJ013_13725, DJ013_13750; 3-oxoacyl-[acyl-carrier-protein] synthase II: DJ013_13710, fabF.
18) 3-Oxododecanoyl-[acp] <=> (3R)-3-Hydroxydodecanoyl-[acyl-carrier protein]. (3R)-3-Hydroxydodecanoyl-[acyl-carrier protein] + NADP+ <=> 3-Oxododecanoyl-[acp] + NADPH + H+ (R04964, EC 1.1.1.100). Catalysed by 3-oxoacyl-[acyl-carrier protein] reductase: fabG, DJ013_04235, DJ013_07255, DJ013_09510, DJ013_13760, DJ013_20480, DJ013_20525.
19) (3R)-3-Hydroxydodecanoyl-[acyl-carrier protein] <=> trans-Dodec-2-enoyl-[acp]. (3R)-3-Hydroxydodecanoyl-[acyl-carrier protein] <=> trans-Dodec-2-enoyl-[acp] + H2O (R04965, EC 4.2.1.59). Catalysed by 3-hydroxyacyl-[acyl-carrier-protein] dehydratase: DJ013_13685; UDP-3-O-[3-hydroxymyristoyl] N-acetylglucosamine deacetylase / 3-hydroxyacyl-[acyl-carrier-protein] dehydratase: DJ013_09825.
20) trans-Dodec-2-enoyl-[acp] <=> Dodecanoyl-[acyl-carrier protein]. Dodecanoyl-[acyl-carrier protein] + NAD+ <=> trans-Dodec-2-enoyl-[acp] + NADH + H+ (R04724, EC 1.3.1.9). Catalysed by enoyl-[acyl-carrier protein] reductase I: DJ013_17635; enoyl-[acyl-carrier protein] reductase / trans-2-enoyl-CoA reductase (NAD+): DJ013_04570. Alternatively: Dodecanoyl-[acyl-carrier protein] + NADP+ <=> trans-Dodec-2-enoyl-[acp] + NADPH + H+ (R04725, EC 1.3.1.10). Catalysed by enoyl-[acyl-carrier protein] reductase I: DJ013_17635.
21) Dodecanoyl-[acyl-carrier protein] + Malonyl-[acyl-carrier protein] <=> 3-Oxotetradecanoyl-[acp]. Dodecanoyl-[acyl-carrier protein] + Malonyl-[acyl-carrier protein] <=> 3-Oxotetradecanoyl-[acp] + CO2 + Acyl-carrier protein (R04726, EC 2.3.1.179, 2.3.1.41). Catalysed by 3-oxoacyl-[acyl-carrier-protein] synthase I: DJ013_13725, DJ013_13750; 3-oxoacyl-[acyl-carrier-protein] synthase II: DJ013_13710, fabF.
22) 3-Oxotetradecanoyl-[acp] <=> (3R)-3-Hydroxytetradecanoyl-[acyl-carrier protein]. (3R)-3-Hydroxytetradecanoyl-[acyl-carrier protein] + NADP+ <=> 3-Oxotetradecanoyl-[acp] + NADPH + H+ (R04566, EC 1.1.1.100). Catalysed by 3-oxoacyl-[acyl-carrier protein] reductase: fabG, DJ013_04235, DJ013_07255, DJ013_09510, DJ013_13760, DJ013_20480, DJ013_20525.
23) (3R)-3-Hydroxytetradecanoyl-[acyl-carrier protein] <=> trans-Tetradec-2-enoyl-[acp]. (3R)-3-Hydroxytetradecanoyl-[acyl-carrier protein] <=> trans-Tetradec-2-enoyl-[acp] + H2O (R04568, EC 4.2.1.59). Catalysed by 3-hydroxyacyl-[acyl-carrier-protein] dehydratase: DJ013_13685; UDP-3-O-[3-hydroxymyristoyl] N-acetylglucosamine deacetylase / 3-hydroxyacyl-[acyl-carrier-protein] dehydratase: DJ013_09825.
24) trans-Tetradec-2-enoyl-[acp] <=> Tetradecanoyl-[acp]. Tetradecanoyl-[acp] + NAD+ <=> trans-Tetradec-2-enoyl-[acp] + NADH + H+ (R04966, EC 1.3.1.9). Catalysed by enoyl-[acyl-carrier protein] reductase I: DJ013_17635; enoyl-[acyl-carrier protein] reductase / trans-2-enoyl-CoA reductase (NAD+): DJ013_04570. Alternatively: Tetradecanoyl-[acp] + NADP+ <=> trans-Tetradec-2-enoyl-[acp] + NADPH + H+ (R04967, EC 1.3.1.10). Catalysed by enoyl-[acyl-carrier protein] reductase I: DJ013_17635.
25) Tetradecanoyl-[acp] + Malonyl-[acyl-carrier protein] <=> 3-Oxohexadecanoyl-[acp]. Tetradecanoyl-[acp] + Malonyl-[acyl-carrier protein] <=> 3-Oxohexadecanoyl-[acp] + CO2 + Acyl-carrier protein (R04968, EC 2.3.1.179, 2.3.1.41). Catalysed by 3-oxoacyl-[acyl-carrier-protein] synthase I: DJ013_13725, DJ013_13750; 3-oxoacyl-[acyl-carrier-protein] synthase II: DJ013_13710, fabF.
26) 3-Oxohexadecanoyl-[acp] <=> (3R)-3-Hydroxypalmitoyl-[acyl-carrier protein]. (3R)-3-Hydroxypalmitoyl-[acyl-carrier protein] + NADP+ <=> 3-Oxohexadecanoyl-[acp] + NADPH + H+ (R04543, EC 1.1.1.100). Catalysed by 3-oxoacyl-[acyl-carrier protein] reductase: fabG, DJ013_04235, DJ013_07255, DJ013_09510, DJ013_13760, DJ013_20480, DJ013_20525.
27) (3R)-3-Hydroxypalmitoyl-[acyl-carrier protein] <=> trans-Hexadec-2-enoyl-[acp]. (3R)-3-Hydroxypalmitoyl-[acyl-carrier protein] <=> trans-Hexadec-2-enoyl-[acp] + H2O (R04544, EC 4.2.1.59). Catalysed by 3-hydroxyacyl-[acyl-carrier-protein] dehydratase: DJ013_13685; UDP-3-O-[3-hydroxymyristoyl] N-acetylglucosamine deacetylase / 3-hydroxyacyl-[acyl-carrier-protein] dehydratase: DJ013_09825.
28) trans-Hexadec-2-enoyl-[acp] <=> Hexadecanoyl-[acp]. Hexadecanoyl-[acp] + NAD+ <=> trans-Hexadec-2-enoyl-[acp] + NADH + H+ (R04969, EC 1.3.1.9). Catalysed by enoyl-[acyl-carrier protein] reductase I: DJ013_17635; enoyl-[acyl-carrier protein] reductase / trans-2-enoyl-CoA reductase (NAD+): DJ013_04570. Alternatively: Hexadecanoyl-[acp] + NADP+ <=> trans-Hexadec-2-enoyl-[acp] + NADPH + H+ (R04970, EC 1.3.1.10). Catalysed by enoyl-[acyl-carrier protein] reductase I: DJ013_17635.

Reaction sequence 2 (genes listed for only part of it):
1) GTP <=> Formamidopyrimidine nucleoside triphosphate. GTP + H2O <=> Formamidopyrimidine nucleoside triphosphate (R00428, EC 3.5.4.16). Catalysed by GTP cyclohydrolase IA: DJ013_01670.
2) Formamidopyrimidine nucleoside triphosphate <=> 2,5-Diaminopyrimidine nucleoside triphosphate. Formamidopyrimidine nucleoside triphosphate + H2O <=> 2,5-Diaminopyrimidine nucleoside triphosphate + Formate (R05046, EC 3.5.4.16). Catalysed by GTP cyclohydrolase IA: DJ013_01670.
3) 2,5-Diaminopyrimidine nucleoside triphosphate <=> 2,5-Diamino-6-(5'-triphosphoryl-3',4'-trihydroxy-2'-oxopentyl)-amino-4-oxopyrimidine (R05048, EC 3.5.4.16). Catalysed by GTP cyclohydrolase IA: DJ013_01670.
4) 2,5-Diamino-6-(5'-triphosphoryl-3',4'-trihydroxy-2'-oxopentyl)-amino-4-oxopyrimidine <=> 7,8-Dihydroneopterin 3'-triphosphate. 7,8-Dihydroneopterin 3'-triphosphate + H2O <=> 2,5-Diamino-6-(5'-triphosphoryl-3',4'-trihydroxy-2'-oxopentyl)-amino-4-oxopyrimidine (R04639, EC 3.5.4.16). Catalysed by GTP cyclohydrolase IA: DJ013_01670.
5) 7,8-Dihydroneopterin 3'-triphosphate <=> Dihydroneopterin phosphate. Reaction R04638. No gene is listed for this step.
6) Dihydroneopterin phosphate <=> 7,8-Dihydroneopterin. Reaction R04621. No gene is listed for this step.
Alternative to steps 5-6: 7,8-Dihydroneopterin 3'-triphosphate <=> 7,8-Dihydroneopterin. 7,8-Dihydroneopterin 3'-triphosphate + 3 H2O <=> 7,8-Dihydroneopterin + 3 Orthophosphate (R04620, EC 3.1.3.1). Catalysed by alkaline phosphatase: DJ013_13885, DJ013_13890; alkaline phosphatase D: DJ013_01515, DJ013_20475.
7) 7,8-Dihydroneopterin <=> 6-(Hydroxymethyl)-7,8-dihydropterin. 7,8-Dihydroneopterin <=> Glycolaldehyde + 6-(Hydroxymethyl)-7,8-dihydropterin (R03504, EC 4.1.2.25). Catalysed by 7,8-dihydroneopterin aldolase/epimerase/oxygenase: folB (DJ013_13475); dihydroneopterin aldolase / 2-amino-4-hydroxy-6-hydroxymethyldihydropteridine diphosphokinase: folK (DJ013_10920).
8) 6-(Hydroxymethyl)-7,8-dihydropterin <=> 6-Hydroxymethyl-7,8-dihydropterin diphosphate. ATP + 6-(Hydroxymethyl)-7,8-dihydropterin <=> AMP + 6-Hydroxymethyl-7,8-dihydropterin diphosphate (R03503, EC 2.7.6.3). Catalysed by 2-amino-4-hydroxy-6-hydroxymethyldihydropteridine diphosphokinase: folK.
9) From the product of step 7: 6-(Hydroxymethyl)-7,8-dihydropterin <=> Dihydropteroate. 6-(Hydroxymethyl)-7,8-dihydropterin + 4-Aminobenzoate <=> Dihydropteroate + H2O (R03066, EC 2.5.1.15). Catalysed by dihydropteroate synthase: folP (DJ013_07870).
10) From the product of step 8: 6-Hydroxymethyl-7,8-dihydropterin diphosphate <=> Dihydropteroate. 6-Hydroxymethyl-7,8-dihydropterin diphosphate + 4-Aminobenzoate <=> Diphosphate + Dihydropteroate (R03067, EC 2.5.1.15). Catalysed by dihydropteroate synthase: folP.
11) Dihydropteroate <=> Dihydrofolate. ATP + Dihydropteroate + L-Glutamate <=> ADP + Orthophosphate + Dihydrofolate (R02237, EC 6.3.2.12, 6.3.2.17). Catalysed by dihydrofolate synthase / folylpolyglutamate synthase: DJ013_01185.
12) Dihydrofolate <=> Tetrahydrofolate. Tetrahydrofolate + NAD+ <=> Dihydrofolate + NADH + H+ (R00936, EC 1.5.1.3). Catalysed by dihydrofolate reductase: DJ013_21975. Alternatively: Tetrahydrofolate + NADP+ <=> Dihydrofolate + NADPH + H+ (R00939, EC 1.5.1.3). Catalysed by dihydrofolate reductase: DJ013_21975.

Reaction sequence 3:
1) Pyruvate <=> (S)-2-Acetolactate. (S)-2-Acetolactate + CO2 <=> 2 Pyruvate (R00226, EC 2.2.1.6). Catalysed by acetolactate synthase I/II/III large subunit: DJ013_09865, ilvB (DJ013_17655); acetolactate synthase I/III small subunit: ilvN (DJ013_17665).
2) (S)-2-Acetolactate <=> 3-Hydroxy-3-methyl-2-oxobutanoic acid (R05071, EC 1.1.1.86). Catalysed by ketol-acid reductoisomerase: ilvC (DJ013_17675).
3) 3-Hydroxy-3-methyl-2-oxobutanoic acid => (R)-2,3-Dihydroxy-3-methylbutanoate. (R)-2,3-Dihydroxy-3-methylbutanoate + NADP+ <=> 3-Hydroxy-3-methyl-2-oxobutanoic acid + NADPH + H+ (R04440, EC 1.1.1.86). Catalysed by ketol-acid reductoisomerase: ilvC.
Alternative to steps 2-3: (S)-2-Acetolactate => (R)-2,3-Dihydroxy-3-methylbutanoate. (R)-2,3-Dihydroxy-3-methylbutanoate + NADP+ <=> (S)-2-Acetolactate + NADPH + H+ (R04439, EC 1.1.1.86). Catalysed by ketol-acid reductoisomerase: ilvC.
4) (R)-2,3-Dihydroxy-3-methylbutanoate <=> 3-Methyl-2-oxobutanoic acid. (R)-2,3-Dihydroxy-3-methylbutanoate <=> 3-Methyl-2-oxobutanoic acid + H2O (R04441, EC 4.2.1.9). Catalysed by dihydroxy-acid dehydratase: ilvD (DJ013_17650).
5) 3-Methyl-2-oxobutanoic acid <=> L-Valine. L-Valine + 2-Oxoglutarate <=> 3-Methyl-2-oxobutanoic acid + L-Glutamate (R01214, EC 2.6.1.42). Catalysed by branched-chain amino acid aminotransferase: DJ013_06125, DJ013_18760.
6) New starting compound: 2-Oxobutanoate <=> (S)-2-Aceto-2-hydroxybutanoate. Pyruvate + 2-Oxobutanoate <=> (S)-2-Aceto-2-hydroxybutanoate + CO2 (R08648, EC 2.2.1.6). Catalysed by acetolactate synthase I/II/III large subunit: DJ013_09865, ilvB; acetolactate synthase I/III small subunit: ilvN.
7) (S)-2-Aceto-2-hydroxybutanoate <=> (R)-3-Hydroxy-3-methyl-2-oxopentanoate (R05069, EC 1.1.1.86). Catalysed by ketol-acid reductoisomerase: ilvC.
8) (R)-3-Hydroxy-3-methyl-2-oxopentanoate => (R)-2,3-Dihydroxy-3-methylpentanoate. (R)-2,3-Dihydroxy-3-methylpentanoate + NADP+ <=> (R)-3-Hydroxy-3-methyl-2-oxopentanoate + NADPH + H+ (R05068, EC 1.1.1.86). Catalysed by ketol-acid reductoisomerase: ilvC.
9) (R)-2,3-Dihydroxy-3-methylpentanoate <=> (S)-3-Methyl-2-oxopentanoic acid. (R)-2,3-Dihydroxy-3-methylpentanoate <=> (S)-3-Methyl-2-oxopentanoic acid + H2O (R05070, EC 4.2.1.9). Catalysed by dihydroxy-acid dehydratase: ilvD.
10) (S)-3-Methyl-2-oxopentanoic acid <=> L-Isoleucine. L-Isoleucine + 2-Oxoglutarate <=> (S)-3-Methyl-2-oxopentanoic acid + L-Glutamate (R02199, EC 2.6.1.42). Catalysed by branched-chain amino acid aminotransferase: DJ013_06125, DJ013_18760.

Reaction sequence 4:
1) 5-Phospho-alpha-D-ribose 1-diphosphate + L-Glutamine <=> 5-Phosphoribosylamine. 5-Phosphoribosylamine + Diphosphate + L-Glutamate <=> L-Glutamine + 5-Phospho-alpha-D-ribose 1-diphosphate + H2O (R01072, EC 2.4.2.14). Catalysed by amidophosphoribosyltransferase: DJ013_06625.
2) 5-Phosphoribosylamine <=> 5'-Phosphoribosylglycinamide. ATP + 5-Phosphoribosylamine + Glycine <=> ADP + Orthophosphate + 5'-Phosphoribosylglycinamide (R04144, EC 6.3.4.13). Catalysed by phosphoribosylamine---glycine ligase: DJ013_18950.
3) 5'-Phosphoribosylglycinamide <=> 5'-Phosphoribosyl-N-formylglycinamide. 10-Formyltetrahydrofolate + 5'-Phosphoribosylglycinamide <=> Tetrahydrofolate + 5'-Phosphoribosyl-N-formylglycinamide (R04325, EC 2.1.2.2). Catalysed by phosphoribosylglycinamide formyltransferase 1: purN (DJ013_11675).
4) 5'-Phosphoribosyl-N-formylglycinamide <=> 2-(Formamido)-N1-(5'-phosphoribosyl)acetamidine. ATP + 5'-Phosphoribosyl-N-formylglycinamide + L-Glutamine + H2O <=> ADP + Orthophosphate + 2-(Formamido)-N1-(5'-phosphoribosyl)acetamidine + L-Glutamate (R04463, EC 6.3.5.3). Catalysed by phosphoribosylformylglycinamidine synthase: DJ013_12560.
5) 2-(Formamido)-N1-(5'-phosphoribosyl)acetamidine <=> Aminoimidazole ribotide. ATP + 2-(Formamido)-N1-(5'-phosphoribosyl)acetamidine <=> ADP + Orthophosphate + Aminoimidazole ribotide (R04208, EC 6.3.3.1). Catalysed by phosphoribosylformylglycinamidine cyclo-ligase: DJ013_14325.
6) Aminoimidazole ribotide <=> 5-Carboxyamino-1-(5-phospho-D-ribosyl)imidazole. ATP + Aminoimidazole ribotide + HCO3- <=> ADP + Orthophosphate + 5-Carboxyamino-1-(5-phospho-D-ribosyl)imidazole (R07404, EC 6.3.4.18). Catalysed by 5-(carboxyamino)imidazole ribonucleotide synthase: DJ013_01080.
7) 5-Carboxyamino-1-(5-phospho-D-ribosyl)imidazole <=> 1-(5-Phospho-D-ribosyl)-5-amino-4-imidazolecarboxylate (R07405, EC 5.4.99.18). Catalysed by 5-(carboxyamino)imidazole ribonucleotide mutase: purE (DJ013_01075).
8) 1-(5-Phospho-D-ribosyl)-5-amino-4-imidazolecarboxylate <=> 1-(5'-Phosphoribosyl)-5-amino-4-(N-succinocarboxamide)-imidazole. ATP + 1-(5-Phospho-D-ribosyl)-5-amino-4-imidazolecarboxylate + L-Aspartate <=> ADP + Orthophosphate + 1-(5'-Phosphoribosyl)-5-amino-4-(N-succinocarboxamide)-imidazole (R04591, EC 6.3.2.6). Catalysed by phosphoribosylaminoimidazole-succinocarboxamide synthase: DJ013_03010.
9) 1-(5'-Phosphoribosyl)-5-amino-4-(N-succinocarboxamide)-imidazole <=> 1-(5'-Phosphoribosyl)-5-amino-4-imidazolecarboxamide. 1-(5'-Phosphoribosyl)-5-amino-4-(N-succinocarboxamide)-imidazole <=> Fumarate + 1-(5'-Phosphoribosyl)-5-amino-4-imidazolecarboxamide (R04559, EC 4.3.2.2). Catalysed by adenylosuccinate lyase: DJ013_17865.
10) 1-(5'-Phosphoribosyl)-5-amino-4-imidazolecarboxamide <=> 1-(5'-Phosphoribosyl)-5-formamido-4-imidazolecarboxamide. 10-Formyltetrahydrofolate + 1-(5'-Phosphoribosyl)-5-amino-4-imidazolecarboxamide <=> Tetrahydrofolate + 1-(5'-Phosphoribosyl)-5-formamido-4-imidazolecarboxamide (R04560, EC 2.1.2.3). Catalysed by phosphoribosylaminoimidazolecarboxamide formyltransferase / IMP cyclohydrolase: DJ013_17755.
11) 1-(5'-Phosphoribosyl)-5-formamido-4-imidazolecarboxamide <=> IMP. IMP + H2O <=> 1-(5'-Phosphoribosyl)-5-formamido-4-imidazolecarboxamide (R01127, EC 3.5.4.10). Catalysed by phosphoribosylaminoimidazolecarboxamide formyltransferase / IMP cyclohydrolase: DJ013_17755.

Reaction sequence 5:
1) alpha-D-Glucose <=> alpha-D-Glucose 6-phosphate. ATP + alpha-D-Glucose <=> ADP + alpha-D-Glucose 6-phosphate (R01786, EC 2.7.1.2). Catalysed by glucokinase: DJ013_10155, DJ013_10215, DJ013_17005. Alternatively: Polyphosphate + alpha-D-Glucose <=> Polyphosphate + alpha-D-Glucose 6-phosphate (R02189, EC 2.7.1.63). Catalysed by polyphosphate glucokinase: DJ013_10995.
2) alpha-D-Glucose 6-phosphate <=> D-Fructose 6-phosphate (R13199, EC 5.3.1.9). Catalysed by glucose-6-phosphate isomerase: DJ013_03045.
3) D-Fructose 6-phosphate <=> D-Fructose 1,6-bisphosphate. ATP + D-Fructose 6-phosphate <=> ADP + D-Fructose 1,6-bisphosphate (R00756, EC 2.7.1.11). Catalysed by 6-phosphofructokinase 1: pfkA (DJ013_06905).
4) D-Fructose 1,6-bisphosphate <=> Glycerone phosphate + D-Glyceraldehyde 3-phosphate (R01068, EC 4.1.2.13). Catalysed by fructose-bisphosphate aldolase, class II: DJ013_06395.
5) Glycerone phosphate <=> D-Glyceraldehyde 3-phosphate. D-Glyceraldehyde 3-phosphate <=> Glycerone phosphate (R01015, EC 5.3.1.1). Catalysed by triosephosphate isomerase (TIM): DJ013_15620.
6) D-Glyceraldehyde 3-phosphate <=> 3-Phospho-D-glyceroyl phosphate. D-Glyceraldehyde 3-phosphate + Orthophosphate + NAD+ <=> 3-Phospho-D-glyceroyl phosphate + NADH + H+ (R01061, EC 1.2.1.12). Catalysed by glyceraldehyde 3-phosphate dehydrogenase (phosphorylating): gap (DJ013_01175).
7) 3-Phospho-D-glyceroyl phosphate <=> 3-Phospho-D-glycerate. ATP + 3-Phospho-D-glycerate <=> ADP + 3-Phospho-D-glyceroyl phosphate (R01512, EC 2.7.2.3). Catalysed by phosphoglycerate kinase: pgk (DJ013_13240).
8) 3-Phospho-D-glycerate <=> 2-Phospho-D-glycerate. 2-Phospho-D-glycerate <=> 3-Phospho-D-glycerate (R01518, EC 5.4.2.12). Catalysed by 2,3-bisphosphoglycerate-independent phosphoglycerate mutase: DJ013_03900.
9) 2-Phospho-D-glycerate <=> Phosphoenolpyruvate. 2-Phospho-D-glycerate <=> Phosphoenolpyruvate + H2O (R00658, EC 4.2.1.11). Catalysed by enolase 1/2/3: DJ013_11015.
10) Phosphoenolpyruvate <=> Pyruvate. ATP + Pyruvate <=> ADP + Phosphoenolpyruvate (R00200, EC 2.7.1.40). Catalysed by pyruvate kinase: pyk (DJ013_15435).

Reaction sequence 6:
1) L-Glutamate <=> L-Glutamyl-tRNA(Glu). tRNA(Glu) + L-Glutamate + ATP <=> L-Glutamyl-tRNA(Glu) + Diphosphate + AMP (R05578, EC 6.1.1.17). Catalysed by glutamyl-tRNA synthetase: DJ013_07305.
2) L-Glutamyl-tRNA(Glu) <=> (S)-4-Amino-5-oxopentanoate. L-Glutamyl-tRNA(Glu) + NADPH + H+ <=> (S)-4-Amino-5-oxopentanoate + tRNA(Glu) + NADP+ (R04109, EC 1.2.1.70). Catalysed by glutamyl-tRNA reductase: DJ013_06355.
3) (S)-4-Amino-5-oxopentanoate <=> 5-Aminolevulinate. 5-Aminolevulinate <=> (S)-4-Amino-5-oxopentanoate (R02272, EC 5.4.3.8). Catalysed by glutamate-1-semialdehyde 2,1-aminomutase: hemL (DJ013_12095).
4) 5-Aminolevulinate <=> Porphobilinogen. 2 5-Aminolevulinate <=> Porphobilinogen + 2 H2O (R00036, EC 4.2.1.24). Catalysed by porphobilinogen synthase: DJ013_19115.
5) Porphobilinogen <=> Hydroxymethylbilane. 4 Porphobilinogen + H2O <=> Hydroxymethylbilane + 4 Ammonia (R00084, EC 2.5.1.61). Catalysed by hydroxymethylbilane synthase: DJ013_09145.
6) Hydroxymethylbilane <=> Uroporphyrinogen III. Hydroxymethylbilane <=> Uroporphyrinogen III + H2O (R03165, EC 4.2.1.75). Catalysed by uroporphyrinogen-III synthase: DJ013_13025.
7) Uroporphyrinogen III <=> Coproporphyrinogen III. Uroporphyrinogen III <=> Coproporphyrinogen III + 4 CO2 (R03197, EC 4.1.1.37). Catalysed by uroporphyrinogen decarboxylase: hemE (DJ013_14505).
8) Coproporphyrinogen III <=> Protoporphyrinogen IX. Coproporphyrinogen III + Oxygen <=> Protoporphyrinogen IX + 2 CO2 + 2 H2O (R03220, EC 1.3.3.3). Catalysed by coproporphyrinogen III oxidase: DJ013_01360. Alternatively: Coproporphyrinogen III + 2 S-Adenosyl-L-methionine <=> Protoporphyrinogen IX + 2 CO2 + 2 L-Methionine + 2 5'-Deoxyadenosine (R06895, EC 1.3.98.3). Catalysed by oxygen-independent coproporphyrinogen III oxidase: hemN (DJ013_15540).
9) Protoporphyrinogen IX <=> Protoporphyrin. Protoporphyrinogen IX + 3 Acceptor <=> Protoporphyrin + 3 Reduced acceptor (R12605, EC 1.3.99.-). Catalysed by protoporphyrinogen IX oxidase: hemJ (DJ013_03355).
10) Protoporphyrin <=> Heme. Protoporphyrin + Fe2+ <=> Heme + 2 H+ (R00310, EC 4.98.1.1). Catalysed by protoporphyrin/coproporphyrin ferrochelatase: DJ013_06615.

Reaction sequence 7:
1) 5-Phospho-alpha-D-ribose 1-diphosphate <=> 1-(5-Phospho-D-ribosyl)-ATP. 1-(5-Phospho-D-ribosyl)-ATP + Diphosphate <=> ATP + 5-Phospho-alpha-D-ribose 1-diphosphate (R01071, EC 2.4.2.17). Catalysed by ATP phosphoribosyltransferase: DJ013_09545.
2) 1-(5-Phospho-D-ribosyl)-ATP <=> Phosphoribosyl-AMP. 1-(5-Phospho-D-ribosyl)-ATP + H2O <=> Phosphoribosyl-AMP + Diphosphate (R04035, EC 3.6.1.31). Catalysed by phosphoribosyl-AMP cyclohydrolase / phosphoribosyl-ATP pyrophosphohydrolase: DJ013_17565.
3) Phosphoribosyl-AMP <=> 5-(5-Phospho-D-ribosylaminoformimino)-1-(5-phosphoribosyl)-imidazole-4-carboxamide. Phosphoribosyl-AMP + H2O <=> 5-(5-Phospho-D-ribosylaminoformimino)-1-(5-phosphoribosyl)-imidazole-4-carboxamide (R04037, EC 3.5.4.19). Catalysed by phosphoribosyl-AMP cyclohydrolase / phosphoribosyl-ATP pyrophosphohydrolase: DJ013_17565.
4) 5-(5-Phospho-D-ribosylaminoformimino)-1-(5-phosphoribosyl)-imidazole-4-carboxamide <=> N-(5'-Phospho-D-1'-ribulosylformimino)-5-amino-1-(5''-phospho-D-ribosyl)-4-imidazolecarboxamide (R04640, EC 5.3.1.16). Catalysed by phosphoribosylformimino-5-aminoimidazole carboxamide ribotide isomerase: hisA (DJ013_07985).
5) N-(5'-Phospho-D-1'-ribulosylformimino)-5-amino-1-(5''-phospho-D-ribosyl)-4-imidazolecarboxamide <=> D-erythro-1-(Imidazol-4-yl)glycerol 3-phosphate. N-(5'-Phospho-D-1'-ribulosylformimino)-5-amino-1-(5''-phospho-D-ribosyl)-4-imidazolecarboxamide + L-Glutamine <=> D-erythro-1-(Imidazol-4-yl)glycerol 3-phosphate + 1-(5'-Phosphoribosyl)-5-amino-4-imidazolecarboxamide + L-Glutamate (R04558, EC 4.3.2.10). Catalysed by imidazole glycerol-phosphate synthase subunit HisF: DJ013_07975; imidazole glycerol-phosphate synthase subunit HisH: hisH (DJ013_07990).
6) D-erythro-1-(Imidazol-4-yl)glycerol 3-phosphate <=> 3-(Imidazol-4-yl)-2-oxopropyl phosphate. D-erythro-1-(Imidazol-4-yl)glycerol 3-phosphate <=> 3-(Imidazol-4-yl)-2-oxopropyl phosphate + H2O (R03457, EC 4.2.1.19). Catalysed by imidazoleglycerol-phosphate dehydratase / histidinol-phosphatase: DJ013_12720.
7) 3-(Imidazol-4-yl)-2-oxopropyl phosphate <=> L-Histidinol phosphate. L-Histidinol phosphate + 2-Oxoglutarate <=> 3-(Imidazol-4-yl)-2-oxopropyl phosphate + L-Glutamate (R03243, EC 2.6.1.9). Catalysed by histidinol-phosphate aminotransferase: hisC (DJ013_01365), DJ013_14155.
8) L-Histidinol phosphate <=> L-Histidinol. L-Histidinol phosphate + H2O <=> L-Histidinol + Orthophosphate (R03013, EC 3.1.3.15). Catalysed by imidazoleglycerol-phosphate dehydratase / histidinol-phosphatase: DJ013_12720.
9) L-Histidinol <=> L-Histidinal. L-Histidinol + NAD+ <=> L-Histidinal + NADH + H+ (R03012, EC 1.1.1.23). Catalysed by histidinol dehydrogenase: hisD (DJ013_09540).
10) L-Histidinal <=> L-Histidine. L-Histidinal + H2O + NAD+ <=> L-Histidine + NADH + H+ (R01163, EC 1.1.1.23). Catalysed by histidinol dehydrogenase: hisD.

Reaction sequence 8:
1) D-Glyceraldehyde 3-phosphate + Pyruvate <=> 1-Deoxy-D-xylulose 5-phosphate. Pyruvate + D-Glyceraldehyde 3-phosphate <=> 1-Deoxy-D-xylulose 5-phosphate + CO2 (R05636, EC 2.2.1.7). Catalysed by 1-deoxy-D-xylulose-5-phosphate synthase: dxs (DJ013_16095).
2) 1-Deoxy-D-xylulose 5-phosphate <=> 2-C-Methyl-D-erythritol 4-phosphate. 2-C-Methyl-D-erythritol 4-phosphate + NADP+ <=> 1-Deoxy-D-xylulose 5-phosphate + NADPH + H+ (R05688, EC 1.1.1.267). Catalysed by 1-deoxy-D-xylulose-5-phosphate reductoisomerase: DJ013_16595.
3) 2-C-Methyl-D-erythritol 4-phosphate <=> 4-(Cytidine 5'-diphospho)-2-C-methyl-D-erythritol. 2-C-Methyl-D-erythritol 4-phosphate + CTP <=> 4-(Cytidine 5'-diphospho)-2-C-methyl-D-erythritol + Diphosphate (R05633, EC 2.7.7.60). Catalysed by 2-C-methyl-D-erythritol 4-phosphate cytidylyltransferase: DJ013_11070.
4) 4-(Cytidine 5'-diphospho)-2-C-methyl-D-erythritol <=> 2-Phospho-4-(cytidine 5'-diphospho)-2-C-methyl-D-erythritol. 4-(Cytidine 5'-diphospho)-2-C-methyl-D-erythritol + ATP <=> 2-Phospho-4-(cytidine 5'-diphospho)-2-C-methyl-D-erythritol + ADP (R05634, EC 2.7.1.148). Catalysed by 4-diphosphocytidyl-2-C-methyl-D-erythritol kinase: DJ013_07825.
5) 2-Phospho-4-(cytidine 5'-diphospho)-2-C-methyl-D-erythritol <=> 2-C-Methyl-D-erythritol 2,4-cyclodiphosphate. 2-Phospho-4-(cytidine 5'-diphospho)-2-C-methyl-D-erythritol <=> 2-C-Methyl-D-erythritol 2,4-cyclodiphosphate + CMP (R05637, EC 4.6.1.12). Catalysed by 2-C-methyl-D-erythritol 2,4-cyclodiphosphate synthase: DJ013_19885.
6) 2-C-Methyl-D-erythritol 2,4-cyclodiphosphate <=> 1-Hydroxy-2-methyl-2-butenyl 4-diphosphate. 2-C-Methyl-D-erythritol 2,4-cyclodiphosphate + 2 Reduced ferredoxin <=> 1-Hydroxy-2-methyl-2-butenyl 4-diphosphate + H2O + 2 Oxidized ferredoxin (R08689, EC 1.17.7.1). Catalysed by (E)-4-hydroxy-3-methylbut-2-enyl-diphosphate synthase: ispG (DJ013_02355). Alternatively: 1-Hydroxy-2-methyl-2-butenyl 4-diphosphate + H2O + Oxidized flavodoxin <=> 2-C-Methyl-D-erythritol 2,4-cyclodiphosphate + Reduced flavodoxin (R10859, EC 1.17.7.3). Catalysed by (E)-4-hydroxy-3-methylbut-2-enyl-diphosphate synthase: ispG.

Name of this pathway: Metabolic pathways - Arcticibacterium luteifluviistationis
KEGG pathway als01100
Class: Pathway map
